One subsystem of Mpul_smetana (saranicolesousa/S4WC), a genome-scale metabolic model of an organism or community that the file does not name: 3 reactions and 1 gene.
The model file names no subsystems; reactions are grouped by the subsystem or pathway that their identifiers have in BiGG, VMH, KEGG or MetaCyc, so a group may be only a fragment of its pathway.

reaction | equation | compartment | EC | gene rule | PMID
diphosphate phosphohydrolase (3.6.1.1) | H2O + diphosphate(3-) → H+ + 2 phosphate | cytosol | 3.6.1.1 | QBM90569.1 | -
diphosphate phosphohydrolase (3.6.1.1) | H2O + diphosphate(3-) → H+ + 2 phosphate | mitochondrion | 3.6.1.1 | QBM90569.1 | -
diphosphate phosphohydrolase (3.6.1.1) | H2O + diphosphate(3-) → H+ + 2 phosphate | endoplasmic reticulum | 3.6.1.1 | QBM90569.1 | -

Subsystem: (aminomethyl)phosphonate degradation